One subsystem of Achromobacter xylosoxidans GCA_023703405.1 (cristalzucsd/Achromobacter_xylosoxidans), a genome-scale metabolic model of Achromobacter xylosoxidans: 8 reactions and 18 genes.
The model file names no subsystems; reactions are grouped by the subsystem or pathway that their identifiers have in BiGG, VMH, KEGG or MetaCyc, so a group may be only a fragment of its pathway.

1. Glycolaldehyde dehydrogenase, EC 1.2.1.21
   NAD+ + H2O + Glycolaldehyde => 2 H+ + Glycolate + NADH  (cytoplasm)
   Genes: G_MCM2572747__46__1 or G_MCM2575290__46__1 or G_MCM2575290__46__1 or G_MCM2575290__46__1 or G_MCM2571050__46__1 or G_MCM2573504__46__1 or G_MCM2570526__46__1 or G_MCM2575673__46__1

2. Formyltetrahydrofolate deformylase, EC 3.5.1.10
   10-Formyltetrahydrofolate + H2O => H+ + 5,6,7,8-Tetrahydrofolate + Formate  (cytoplasm)
   Genes: G_MCM2571197__46__1

3. Glycine Cleavage System, EC 1.4.4.2, 1.8.1.4, 2.1.2.10
   NAD+ + 5,6,7,8-Tetrahydrofolate + Glycine => Ammonium + 5,10-Methylenetetrahydrofolate + NADH + CO2  (cytoplasm)
   Genes: (G_MCM2571160__46__1 and G_MCM2570776__46__1 and G_MCM2570827__46__1 and G_MCM2571741__46__1 and G_MCM2574745__46__1) or (G_MCM2571581__46__1 and G_MCM2571583__46__1 and G_MCM2571582__46__1)

4. Methylenetetrahydrofolate dehydrogenase (NADP), EC 1.5.1.5
   NADP+ + 5,10-Methylenetetrahydrofolate <=> 5,10-Methenyltetrahydrofolate + NADPH  (cytoplasm)
   Genes: G_MCM2570822__46__1

5. Methenyltetrahydrofolate cyclohydrolase, EC 3.5.4.9, 1.5.1.15
   H2O + 5,10-Methenyltetrahydrofolate <=> 10-Formyltetrahydrofolate + H+  (cytoplasm)
   Genes: G_MCM2570822__46__1

6. Tetrahydrofolate aminomethyltransferase, EC 2.1.2.10
   H2O + 5,10-Methenyltetrahydrofolate => H+ + 5-Formyltetrahydrofolate  (cytoplasm)
   Genes: G_MCM2571581__46__1

7. Aminomethyltransferase, EC 2.1.2.10
   H+ + 5-Formyltetrahydrofolate => H2O + 5,10-Methenyltetrahydrofolate  (cytoplasm)
   Genes: G_MCM2571581__46__1 or G_MCM2570221__46__1

8. 5,10-methylenetetrahydrofolate reductase (NADH), EC 1.5.1.20
   2 H+ + 5,10-Methylenetetrahydrofolate + NADH => 5-Methyltetrahydrofolate + NAD+  (cytoplasm)
   Genes: G_MCM2570215__46__1

Subsystem: Folate Metabolism